Cardiolipin Biosynthesis CL(14:0/14:1(9Z)/16:0/26:1(11Z)) (SMP0007694, PW008552)

Organism: Saccharomyces cerevisiae
Category: Metabolite Pathway / Metabolic

Summary:
The biosynthesis of cardiolipin (CL) begins in the endoplasmic reticulum. Glycerone phosphate interacts with an NADPH resulting in the release of NADP and glycerol 3-phosphate. Glycerol 3-phosphate reacts with glycerol-3-phosphate O-acyltransferase resulting in the release of 1-acyl-sn-glycerol 3-phosphate (lysophosphatidic acid or LysoPA). The resulting compound reacts with an acyl-CoA via lysophosphatidate acyltransferase, resulting in the release of a phosphatidic acid (PA or 1,2-diacyl-sn-glycerol 3-phosphate). Phosphatidic acid is transported to the mitochondrial outer membrane. Once in, it gets transported into the mitochondrial inner membrane. The phosphatidic acid reacts with cytidine triphosphate through a phosphatidate cytidyltransferase resulting in the release of a CDP-diacylglycerol (CDP-DG). The resulting compound reacts with a glycerol 3-phosphate through a CDP-diacylglycerol-glycerol-3-phosphate 3-phosphatidyltransferase resulting in the release of cytidine monophosphate and phosphatidylglycerophosphate (PGP). PGP reacts with phosphatidylglycerophosphatase GEP4 resulting in the release of phosphatidylglycerol (PG). PG reacts with a CDP-DG through a cardiolipin synthase resulting in the release of CL and cytidine monophosphate. Cardiolipin remodelling begins with the removal of an acyl chain to form 1-monolysocardiolipin (1-MLCL) via the lipase Cld1p. This is followed by the enzyme Taz1p transferring an acyl chain from a phospholipid (e.g. phosphatidylcholine) to reform cardiolipin.

Reactions and transport:
1. Hydrogen Ion + Glycerone phosphate + NADPH => NADP + Glycerol 3-phosphate
2. (2E)-Hexadecenoyl-CoA + Glycerol 3-phosphate => Coenzyme A + 1-palmitoylglycerol 3-phosphate; enzyme: Glycerol-3-phosphate O-acyltransferase (GPT2, SCT1)
3. Palmityl-CoA + 1-palmitoylglycerol 3-phosphate => Coenzyme A + PA(14:0/14:1(9Z)); enzyme: oleoyl-CoA: lysophosphatidate acyltransferase (LOA1, ALE1, TGL4, SLC1, TGL5)
4. Transport: PA(14:0/14:1(9Z)) [Mitochondrial Outer Membrane] => PA(14:0/14:1(9Z)) [Inner Membrane]; transporter: Ups1/Mdm35p heterodimer (UPS1, MDM35)
5. Transport: PA(14:0/14:1(9Z)) [Endoplasmic Reticulum] => PA(14:0/14:1(9Z)) [Mitochondrial Outer Membrane]; transporter: ERMES COMPLEX (MMM1, MDM12, MDM10, MDM34)
6. PA(14:0/14:1(9Z)) + Cytidine triphosphate + Hydrogen Ion => CDP-DG(14:0/14:1(9Z)) + Pyrophosphate; enzyme: Phosphatidate cytidylyltransferase (CDS1, TAM41); EC 2.7.7.41
7. CDP-DG(14:0/14:1(9Z)) + Glycerol 3-phosphate => Cytidine monophosphate + PGP(16:0/16:0) + Hydrogen Ion; enzyme: CDP-diacylglycerol--glycerol-3-phosphate 3-phosphatidyltransferase (PGS1); EC 2.7.8.5
8. Water + PGP(16:0/16:0) => PG(16:0/16:0) + Phosphate; enzyme: Phosphatidylglycerophosphatase GEP4, mitochondrial (GEP4); EC 3.1.3.27
9. CDP-DG(16:0/26:1(11Z)) + PG(16:0/16:0) => Cytidine monophosphate + Hydrogen Ion + CL(14:0/14:1(9Z)/16:0/26:1(11Z)); enzyme: Cardiolipin synthase (CMP-forming) (CRD1); EC 2.7.8.41
10. CL(14:0/14:1(9Z)/16:0/26:1(11Z)) => CL(14:0/14:1(9Z)/16:0/26:1(11Z)) (the change is not specified)
11. CL(14:0/14:1(9Z)/16:0/26:1(11Z)) => 1-MLCL(0:0/14:0/14:1(9Z)/16:0); enzyme: lipase Cldp1 (CENPK1137D_3078)
12. 1-MLCL(0:0/14:0/14:1(9Z)/16:0) => 2-MLCL(14:0/14:1(9Z)/16:0/0:0)
13. 2-MLCL(14:0/14:1(9Z)/16:0/0:0) => 2-MLCL(14:0/14:1(9Z)/16:0/0:0) (the change is not specified)
14. 2-MLCL(14:0/14:1(9Z)/16:0/0:0) => CL(14:0/14:1(9Z)/16:0/26:1(11Z)); enzyme: transacylase Taz1p (CENPK1137D_1833)

Proteins:
Glycerol-3-phosphate O-acyltransferase 2 (GPT2, P36148); Glycerol-3-phosphate O-acyltransferase 1 (SCT1, P32784); acyl-CoA:lyso-phospholipid acyltransferase (ALE1, Q08548); Probable 1-acyl-sn-glycerol-3-phosphate acyltransferase (SLC1, P33333); Lipase 4 (TGL4, P36165); Lysophosphatidic acid:oleoyl-CoA acyltransferase 1 (LOA1, Q06508); Lipase 5 (TGL5, Q12043); CDP-diacylglycerol--glycerol-3-phosphate 3-phosphatidyltransferase (PGS1, P25578); Phosphatidate cytidylyltransferase, mitochondrial (TAM41, P53230); Phosphatidylglycerophosphatase GEP4, mitochondrial (GEP4, P38812); Protein UPS1, mitochondrial (UPS1, Q05776); Mitochondrial distribution and morphology protein 34 (MDM34, P53083); Phosphatidate cytidylyltransferase (CDS1, P38221); Mitochondrial distribution and morphology protein 35 (MDM35, O60200); Maintenance of mitochondrial morphology protein 1 (MMM1, P41800); Mitochondrial distribution and morphology protein 10 (MDM10, P18409); Mitochondrial distribution and morphology protein 12 (MDM12, Q92328); Cardiolipin synthase (CMP-forming) (CRD1, Q07560); lipase Cldp1 (CENPK1137D_3078, N1P9W4); transacylase Taz1p (CENPK1137D_1833, N1NWI7)

Metabolites:
(2E)-Hexadecenoyl-CoA; 1-MLCL(0:0/14:0/14:1(9Z)/16:0); 1-palmitoylglycerol 3-phosphate; 2-MLCL(14:0/14:1(9Z)/16:0/0:0); CDP-DG(14:0/14:1(9Z)); CDP-DG(16:0/26:1(11Z)); CL(14:0/14:1(9Z)/16:0/26:1(11Z)); Coenzyme A; Cytidine monophosphate; Cytidine triphosphate; Glycerol 3-phosphate; Glycerone phosphate; Hydrogen Ion; NADP; NADPH; PA(14:0/14:1(9Z)); PG(16:0/16:0); PGP(16:0/16:0); Palmityl-CoA; Phosphate; Pyrophosphate; Water

References:
PMID 8196651, PMID 7961476, PMID 15210723, PMID 7476212, PMID 8789261, PMID 9169874, PMID 11544256, PMID 8196765, PMID 24374639, PMID 7608137, PMID 1332308, PMID 8972579, PMID 8203164